One subsystem of Lactobacillus_plantarum_WCFS1_SEED_model (Waschina/gapseqEval), a genome-scale metabolic model of Lactiplantibacillus plantarum WCFS1: 3 reactions and 3 genes.
The model file names no subsystems; reactions are grouped by the subsystem or pathway that their identifiers have in BiGG, VMH, KEGG or MetaCyc, so a group may be only a fragment of its pathway.

1. rxn03366, EC 1.2.1.-
   H2O + NADP + 5-(2'-Formylethyl)-4,6-dihydroxypicolinate <-> NADPH + 2 H+ + 5-(2'-Carboxyethyl)-4,6-dihydroxypicolinate  (cytosol_0)
   Genes: fig|220668.9.peg.1132 or fig|220668.9.peg.2160

2. rxn03365, EC 1.2.1.-
   H2O + NAD + 5-(2'-Formylethyl)-4,6-dihydroxypicolinate <-> NADH + 2 H+ + 5-(2'-Carboxyethyl)-4,6-dihydroxypicolinate  (cytosol_0)
   Genes: fig|220668.9.peg.1132 or fig|220668.9.peg.2160

3. Indole-3-acetamide amidohydrolase, EC 3.5.1.4
   H2O + Indole-3-acetamide -> NH3 + Indoleacetate  (cytosol_0)
   Genes: fig|220668.9.peg.353

Genes: fig|220668.9.peg.1132, fig|220668.9.peg.2160, fig|220668.9.peg.353

Subsystem: Tryptophan metabolism